Cardiolipin Biosynthesis CL(15:0/i-15:0/21:0/22:0) (SMP0663468)

Organism: Rattus norvegicus
Category: Metabolite Pathway / Metabolic
Propagated by homology from SMP0222955

Summary:
Cardiolipin (CL) is an important component of the inner mitochondrial membrane where it constitutes about 20% of the total lipid composition. It is essential for the optimal function of numerous enzymes that are involved in mitochondrial energy metabolism (Wikipedia). Cardiolipin biosynthesis occurs mainly in the mitochondria, but there also exists an alternative synthesis route for CDP-diacylglycerol that takes place in the endoplasmic reticulum. This second route may supplement this pathway. All membrane-localized enzymes are coloured dark green in the image. First, dihydroxyacetone phosphate (or glycerone phosphate) from glycolysis is used by the cytosolic enzyme glycerol-3-phosphate dehydrogenase [NAD(+)] to synthesize sn-glycerol 3-phosphate. Second, the mitochondrial outer membrane enzyme glycerol-3-phosphate acyltransferase esterifies an acyl-group to the sn-1 position of sn-glycerol 3-phosphate to form 1-acyl-sn-glycerol 3-phosphate (lysophosphatidic acid or LPA). Third, the enzyme 1-acyl-sn-glycerol-3-phosphate acyltransferase converts LPA into phosphatidic acid (PA or 1,2-diacyl-sn-glycerol 3-phosphate) by esterifying an acyl-group to the sn-2 position of the glycerol backbone. PA is then transferred to the inner mitochondrial membrane to continue cardiolipin synthesis. Fourth, magnesium-dependent phosphatidate cytidylyltransferase catalyzes the conversion of PA into CDP-diacylglycerol. Fifth, CDP-diacylglycerol--glycerol-3-phosphate 3-phosphatidyltransferase synthesizes phosphatidylglycerophosphate (PGP). Sixth, phosphatidylglycerophosphatase and protein-tyrosine phosphatase dephosphorylates PGP to form phosphatidylglycerol (PG). Last, cardiolipin synthase catalyzes the synthesis of cardiolipin by transferring a phosphatidyl group from a second CDP-diacylglycerol to PG. It requires a divalent metal cation cofactor.

References:
PMID 15057822, PMID 22673903, PMID 15489334, PMID 15632090